One subsystem of PlantCoreMetabolism v1.3.0 (cropsinsilico/tissue-specific-FBA-models), a genome-scale metabolic model of an organism or community that the file does not name: 3 reactions and 3 genes.

1. HOMOCYSMETB12-RXN:5-methyltetrahydrofolate--homocysteine S-methyltransferase, EC 2.1.1.13
   5-METHYL-THF + HOMO-CYS => L-Methionine + Tetrahydrofolate  (cytoplasm)

2. CYSTATHIONINE-BETA-LYASE-RXN:Cystathionine β-lyase, EC 4.4.1.8
   L-CYSTATHIONINE + H2O => HOMO-CYS + NH3 + Pyruvate  (plastid)
   Genes: Glyma.19G132000 or Glyma.02G299900 or Glyma.03G129700

3. HOMOCYSMETB12-RXN:5-methyltetrahydrofolate--homocysteine S-methyltransferase, EC 2.1.1.13
   5-METHYL-THF + HOMO-CYS => Tetrahydrofolate + L-Methionine  (plastid)

Subsystem: methioninebiosynthesisI